Amino sugar and nucleotide sugar metabolism in Streptomyces leeuwenhoekii
Subsystem of KBase model GCF_001013905.1, a genome-scale metabolic model of Streptomyces leeuwenhoekii. It holds 10 reactions and 19 genes.
The model file names no subsystems; reactions are grouped by the subsystem or pathway that their identifiers have in BiGG, VMH, KEGG or MetaCyc, so a group may be only a fragment of its pathway.

reaction | equation | compartment | EC | gene rule | PMID
N-Acetyl-D-glucosamine-6-phosphate amidohydrolase | H2O + N-Acetyl-D-glucosamine 6-phosphate <=> Acetate + D-Glucosamine phosphate | cytosol | 3.5.1.25 | ABM27_RS20685 | -
D-glucosamine-6-phosphate aminohydrolase (ketol isomerizing) | H2O + D-Glucosamine phosphate => NH3 + D-fructose-6-phosphate | cytosol | 3.5.99.6 | ABM27_RS13715 or (ABM27_RS31485 and ABM27_RS13710) | -
D-Glucosamine 1-phosphate 1,6-phosphomutase | D-Glucosamine1-phosphate <=> D-Glucosamine phosphate | cytosol | 5.4.2.10 | ABM27_RS15810 | -
phosphoenolpyruvate:N-acetyl-D-mannosamine C-(1-carboxyvinyl)transferase (phosphate-hydrolysing, 2-carboxy-2-oxoethyl-forming) | H2O + Phosphoenolpyruvate + N-Acetyl-D-mannosamine => Phosphate + Neu5Ac | cytosol | 2.5.1.56, 4.1.3.19 | ABM27_RS15140 | -
UDP-N-acetylmuramate:NADP+ oxidoreductase | NADP + UDP-MurNAc <=> NADPH + H+ + UDP-N-acetylglucosamine enolpyruvate | cytosol | 1.1.1.158, 1.3.1.98 | ABM27_RS16140 | -
Phosphoenolpyruvate:UDP-N-acetyl-D-glucosamine 1-carboxyvinyl-transferase | UDP-N-acetylglucosamine + Phosphoenolpyruvate <=> Phosphate + UDP-N-acetylglucosamine enolpyruvate | cytosol | 2.5.1.7 | ABM27_RS22775 and ABM27_RS09715 | -
chitobiose N-acetylglucosaminohydrolase | H2O + Chitobiose => 2 N-Acetyl-D-glucosamine | cytosol | 3.2.1.52 | ABM27_RS13720 and ABM27_RS22805 and ABM27_RS34390 and ABM27_RS23595 | -
Acetyl-CoA:D-glucosamine-1-phosphate N-acetyltransferase | Acetyl-CoA + D-Glucosamine1-phosphate => CoA + H+ + N-Acetyl-D-glucosamine1-phosphate | cytosol | 2.3.1.157 | ABM27_RS21915 and ABM27_RS22350 | -
UTP:N-acetyl-alpha-D-glucosamine-1-phosphate uridylyltransferase | UTP + N-Acetyl-D-glucosamine1-phosphate <=> PPi + UDP-N-acetylglucosamine | cytosol | 2.7.7.23 | ABM27_RS21915 and ABM27_RS22350 | -
UDP-N-acetyl-D-glucosamine 4-epimerase | UDP-N-acetylglucosamine <=> UDP-N-acetyl-D-galactosamine | cytosol | 5.1.3.2, 5.1.3.7 | ABM27_RS21845 and ABM27_RS24420 and ABM27_RS27375 and ABM27_RS05820 | -

Genes: ABM27_RS21845, ABM27_RS24420, ABM27_RS27375, ABM27_RS05820, ABM27_RS20685, ABM27_RS15140, ABM27_RS13715, ABM27_RS31485, ABM27_RS13710, ABM27_RS16140, ABM27_RS22775, ABM27_RS09715, ABM27_RS13720, ABM27_RS22805, ABM27_RS34390, ABM27_RS23595, ABM27_RS21915, ABM27_RS22350, ABM27_RS15810